# Phosphatidylethanolamine Biosynthesis PE(18:1(12Z)-O(9S,10R)/22:0) (SMP0127290, PW128909)

Organism: Homo sapiens
Category: Metabolite Pathway / Metabolic

## Summary
Phosphatidylethanolamines (PE) are a class of phospholipids that incorporate a phosphoric acid headgroup into a diacylglycerol backbone. They are the second most abundant phospholipid in eukaryotic cell membranes, and contrary to phosphatidylcholine, it is concentrated with phosphatidylserine in the cell membrane's inner leaflet. In Homo sapiens, there exist two phosphatidylethanolamine biosynthesis pathways. In the visualization, all enzymes that are dark green in colour are membrane-localized. The first pathway synthesizes phosphatidylethanolamine from ethanolamine via the Kennedy pathway. First, the cytosol-localized enzyme choline/ethanolamine kinase catalyzes the conversion of choline into phosphocholine. Second, choline-phosphate cytidylyltransferase, localized to the endoplasmic reticulum membrane, catalyzes the conversion of phosphocholine to CDP-choline. Last, choline/ethanolaminephosphotransferase catalyzes phosphatidylcholine biosynthesis from CDP-choline. It requires either magnesium or manganese ions as cofactors. Phosphatidylethanolamine is also synthesized from phosphatidylserine at the mitochondrial inner membrane by phosphatidylserine decarboxylase. Phosphatidylserine, itself, is synthesized using a base-exchange reaction with phosphatidylcholine. This reaction is catalyzed by phosphatidylserine synthase which is located in the endoplasmic reticulum membrane.

## Reactions among these elements
1. Ethanolamine + Adenosine triphosphate => O-Phosphoethanolamine + Adenosine diphosphate + Hydrogen Ion; catalyst: Choline/ethanolamine kinase (CHKA)
2. Cytidine triphosphate + O-Phosphoethanolamine => Pyrophosphate + CDP-ethanolamine; catalyst: Ethanolamine-phosphate cytidylyltransferase (PCYT2)

## Proteins
Choline/ethanolamine kinase (CHKB, Q9Y259); Ethanolamine-phosphate cytidylyltransferase (PCYT2, Q99447); PhosphatidylSerine SYnthase; Choline/EthanolaminePhosphoTransferase

## Genes in the diagram
CHKA, PTDSS1, PISD, CEPT1

## Metabolites
Adenosine diphosphate; Adenosine triphosphate; Carbon dioxide; CDP-ethanolamine; Choline; Cytidine monophosphate; Cytidine triphosphate; Ethanolamine; Hydrogen Ion; L-Serine; O-Phosphoethanolamine; Phosphatidylcholine; Pyrophosphate

## References
PMID 22791820, PMID 10893425, PMID 19915674, PMID 1618328, PMID 16554811, PMID 15489334, PMID 9083101, PMID 14702039